Lactobacillus brevis subsp. gravesensis ATCC 27305 (Tjmoutinho/Lactobacillus): Drug metabolism - cytochrome P450
Organism: Levilactobacillus brevis subsp. gravesensis
3 reactions and 5 genes.
The model file names no subsystems; reactions are grouped by the subsystem or pathway that their identifiers have in BiGG, VMH, KEGG or MetaCyc, so a group may be only a fragment of its pathway.

reaction | equation | compartment | EC | gene rule | PMID
rxn11838_c: 4-hydroxy-5-phenyltetrahydro-1,3-oxazin-2-one:NAD+ oxidoreductase | NAD + 4-Hydroxy-5-phenyltetrahydro-1,3-oxazin-2-one ⇌ NADH + H+ + 5-Phenyl-1,3-oxazinane-2,4-dione | cytosol | 1.1.1.1 | 525310_._3_._peg_._1365 or 525310_._3_._peg_._1946 or 525310_._3_._peg_._2395 or 525310_._3_._peg_._2516 or 525310_._3_._peg_._640 | -
rxn11809_c: alcophosphamide:NAD+ oxidoreductase | NADH + H+ + Aldophosphamide ⇌ NAD + Alcophosphamide | cytosol | 1.1.1.1 | 525310_._3_._peg_._1365 or 525310_._3_._peg_._1946 or 525310_._3_._peg_._2395 or 525310_._3_._peg_._2516 or 525310_._3_._peg_._640 | -
rxn11834_c: 2-phenyl-1,3-propanediol monocarbamate:NAD+ oxidoreductase | NAD + 2-Phenyl-1,3-propanediol monocarbamate ⇌ NADH + H+ + 3-Carbamoyl-2-phenylpropionaldehyde | cytosol | 1.1.1.1 | 525310_._3_._peg_._1365 or 525310_._3_._peg_._1946 or 525310_._3_._peg_._2395 or 525310_._3_._peg_._2516 or 525310_._3_._peg_._640 | -